Streptomycin biosynthesis in Limosilactobacillus fermentum
Subsystem of Lactobacillus fermentum strain 39 (Tjmoutinho/Lactobacillus), a genome-scale metabolic model of Limosilactobacillus fermentum. It holds 4 reactions and 5 genes.
The model file names no subsystems; reactions are grouped by the subsystem or pathway that their identifiers have in BiGG, VMH, KEGG or MetaCyc, so a group may be only a fragment of its pathway.

1. dTDPglucose 4,6-hydro-lyase, EC 4.2.1.46
   dTDPglucose -> H2O + dTDP-4-oxo-6-deoxy-D-glucose  (cytosol)
   Genes: 1613__SBML_DOT-SBML_DOT__peg_._1274

2. 1D-myo-Inositol 3-phosphate phosphohydrolase, EC 3.1.3.25
   H2O + Inositol 3-phosphate -> Phosphate + L-Inositol  (cytosol)
   Genes: 1613__SBML_DOT-SBML_DOT__peg_._526

3. ATP:streptomycin 6-phosphotransferase, EC 2.7.1.72
   ATP + Streptomycin <-> ADP + Streptomycin 6-phosphate  (cytosol)
   Genes: 1613__SBML_DOT-SBML_DOT__peg_._1470 or 1613__SBML_DOT-SBML_DOT__peg_._1550

4. ATP:D-glucose 6-phosphotransferase, EC 2.7.1.1, 2.7.1.2
   ATP + D-Glucose <-> ADP + H+ + D-glucose-6-phosphate  (cytosol)
   Genes: 1613__SBML_DOT-SBML_DOT__peg_._1618